One subsystem of Serinicoccus-marinus (paromita98/RECONSTRUCTION-OF-GENOME-SCALE-METABOLIC-MODEL), a genome-scale metabolic model of Serinicoccus marinus: 4 reactions.

- NADP + Lithocholate <=> H+ + NADPH + 3-Oxo-5beta-cholanate in the cytosol. lithocholate dehydrogenase (EC 1.1.1.392), no gene assigned.
- NADP + Isolithocholate <=> H+ + NADPH + 3-Oxo-5beta-cholanate in the cytosol. 3beta-hydroxycholanate 3-dehydrogenase (NADP+) forming isoLCA (EC 1.1.1.393), no gene assigned.
- NADP + Deoxycholate <=> H+ + NADPH + (5beta,12alpha)-12-hydroxy-3-oxocholan-24-oate in the cytosol. 3alpha-hydroxycholanate dehydrogenase (NADP+) utilizing DCA (EC 1.1.1.392), no gene assigned.
- NADP + 3beta,12alpha-dihydroxy-5beta-cholan-24-oate <=> H+ + NADPH + (5beta,12alpha)-12-hydroxy-3-oxocholan-24-oate in the cytosol. 3beta-hydroxycholanate 3-dehydrogenase (NADP+) forming isoDCA (EC 1.1.1.393), no gene assigned.

Subsystem: iso-bile acids biosynthesis II